Porphyrin and Chlorophyll Metabolism in Saccharomyces cerevisiae S288C
Subsystem of iAZ900 (auz107/DS_Lab), a genome-scale metabolic model of Saccharomyces cerevisiae S288C. It holds 13 reactions and 14 genes.

1. 5 aminolevulinate synthase (ALASm), EC 2.3.1.37
   Glycine + H + Succinyl CoA => 5 Amino 4 oxopentanoate + CO2 + CoA  (mitochondria)
   Genes: HEM1 [YDR232W]

2. porphobilinogen synthase (PPBNGS), EC 4.2.1.24
   2 5 Amino 4 oxopentanoate => H + 2 H2O + Porphobilinogen  (cytosol)
   Genes: HEM2 [YGL040C]

3. hydroxymethylbilane synthase (HMBS), EC 4.3.1.8
   H2O + 4 Porphobilinogen => Hydroxymethylbilane + 4 Ammonium  (cytosol)
   Genes: HEM3 [YDL205C]

4. uroporphyrinogen III synthase (UPP3S), EC 4.2.1.75
   Hydroxymethylbilane => H2O + Uroporphyrinogen III  (cytosol)
   Genes: HEM4 [YOR278W]

5. uroporphyrinogen methyltransferase (UPP3MT), EC 2.1.1.107
   2 S Adenosyl L methionine + Uroporphyrinogen III => 2 S Adenosyl L homocysteine + dihydrosirohydrochlorin + H  (cytosol)
   Genes: MET1 [YKR069W]

6. sirohydrochlorin dehydrogenase (SHCHD)
   dihydrosirohydrochlorin + NADP+ => H + Nicotinamide adenine dinucleotide phosphate reduced + sirohydrochlorin  (cytosol)
   Genes: MET8 [YBR213W]

7. sirohydrochlorin ferrochetalase (SHCHF), EC 4.99.1.4
   Fe2 + sirohydrochlorin => 3 H + Siroheme  (cytosol)
   Genes: MET8 [YBR213W]

8. uroporphyrinogen decarboxylase uroporphyrinogen III (UPPDC1), EC 4.1.1.37
   4 H + Uroporphyrinogen III => 4 CO2 + Coproporphyrinogen III  (cytosol)
   Genes: HEM12 [YDR047W]

9. coproporphyrinogen oxidase O2 required (CPPPGO), EC 1.3.3.3
   Coproporphyrinogen III + 2 H + O2 => 2 CO2 + 2 H2O + Protoporphyrinogen IX  (cytosol)
   Genes: HEM13 [YDR044W]

10. protoporphyrinogen oxidase mitochondrial (PPPGOm), EC 1.3.3.4
   3 O2 + 2 Protoporphyrinogen IX => 6 H2O + 2 Protoporphyrin  (mitochondria)
   Genes: HEM14 [YER014W]

11. Ferrochelatase mitochondrial (FCLTm), EC 4.99.1.1
   Fe2 + Protoporphyrin => 2 H + Protoheme  (mitochondria)
   Genes: HEM15 [YOR176W]

12. Heme O synthase mitochondrial (HEMEOSm), EC 2.5.1.-
   Farnesyl diphosphate + H2O + Protoheme => Heme O + Diphosphate  (mitochondria)
   Genes: COX10 [YPL172C]

13. Heme O monooxygenase mitochondrial (HEMEOMOm)
   Heme O + Nicotinamide adenine dinucleotide reduced + O2 => H2O + Heme A + NAD+  (mitochondria)
   Genes: ARH1 [YDR376W] and COX15 [YER141W] and YAH1 [YPL252C]

Genes: HEM1, HEM13, HEM15, ARH1, COX15, YAH1, COX10, HEM3, HEM2, HEM14, MET8, MET1, HEM4, HEM12